One subsystem of AGORA2 Streptococcus pneumoniae GA17457, a genome-scale metabolic model of Streptococcus pneumoniae GA17457, version 2.01: 10 reactions and 12 genes.

reaction | equation | compartment | EC | gene rule | PMID
6-phospho-beta-galactosidase | H2O + Lactose 6-phosphate <=> 6-Phospho-D-galactose + D-glucose | cytosol | 3.2.1.85 | - | -
6-phospho-beta-galactosidase | H2O + Lactose 6-phosphate <=> 6-Phospho-D-galactose + beta D-glucose | cytosol | 3.2.1.85 | SPAR46_RS09165 | -
galactose-6-phosphate isomerase | 6-Phospho-D-galactose <=> D-Tagatose 6-phosphate | cytosol | 5.3.1.26 | SPAR46_RS09200 or SPAR46_RS09195 | -
b-galactosidase | H2O + Lactose => D-Galactose + D-glucose | cytosol | 3.2.1.23 | SPAR46_RS04190 | -
Galactokinase | ATP + D-Galactose => ADP + D-galactopyranose 1-phosphate + H+ | cytosol | 2.7.1.6 | SPAR46_RS12265 | -
Galactose-1-Phosphate Uridylyltransferase | D-galactopyranose 1-phosphate + H+ + UTP <=> Diphosphate + UDP-D-galactose(2-) | cytosol | 2.7.7.10, 2.7.7.64 | SPAR46_RS12150 or SPAR46_RS12260 | -
UDPglucose 4-Epimerase | UDPglucose <=> UDP-D-galactose(2-) | cytosol | 5.1.3.2 | SPAR46_RS12330 or SPAR46_RS11060 or SPAR46_RS12145 | -
UDPglucose-Hexose-1-Phosphate Uridylyltransferase | D-galactopyranose 1-phosphate + UDPglucose <=> D-Glucose 1-phosphate + UDP-D-galactose(2-) | cytosol | 2.7.7.12 | - | -
UTP-Glucose-1-Phosphate Uridylyltransferase | D-Glucose 1-phosphate + H+ + UTP <=> Diphosphate + UDPglucose | cytosol | 2.7.7.9 | SPAR46_RS13645 | -
Tagatose-bisphosphate aldolase | D-Tagatose 1,6-biphosphate <=> Dihydroxyacetone phosphate + Glyceraldehyde 3-phosphate | cytosol | 4.1.2.40 | SPAR46_RS09185 | -

Genes: SPAR46_RS09165, SPAR46_RS09200, SPAR46_RS09195, SPAR46_RS12265, SPAR46_RS12150, SPAR46_RS12260, SPAR46_RS13645, SPAR46_RS04190, SPAR46_RS09185, SPAR46_RS12330, SPAR46_RS11060, SPAR46_RS12145

Subsystem: Galactose metabolism